A KEGG organism pathway
Organism: Aquimarina sp. AD1 (Prokaryotes > Bacteria > Bacteroidota > Aquimarina)
Genes are placed on KEGG's reference pathway by orthology. The organism may not use every step.

[Interactions and regulation (reference wiring, genes placed by orthology)]
- Nitrate/Nitrite/Cyanate is linked to the complex of D1815_09170 [nrtD] + D1815_09175 [nrtC] + D1815_09180 [nrtB] + D1815_09185 [nrtA] (relation type not given).
- Molybdate is linked to the complex of D1815_12805 [modC] + modB + modA (relation type not given).
- Lipoprotein is linked to the complex of D1815_03895 [lolD]/D1815_17905 [lolD] + D1815_15605 [lolC_E_F]/D1815_17900 [lolC_E_F]/D1815_22520 [lolC_E_F] (relation type not given).
- Lipopolysaccharide is linked to the complex of lptB/D1815_18880 [lptB] + D1815_09670 [lptG] + D1815_07695 [lptF] (relation type not given).
- Phospholipid is linked to the complex of D1815_12290 [mlaF]/D1815_21570 [mlaF] + D1815_12285 [mlaE]/D1815_21575 [mlaE] + D1815_07275 [mlaD]/D1815_21565 [mlaD] (relation type not given).
- Zinc cation/Manganese/Fe2+ is linked to the complex of D1815_10250 [troB] + D1815_10260 [troD] + D1815_10255 [troC] + D1815_10245 [troA] (relation type not given).

[Genes]
- D1815_09185: nitrate ABC transporter substrate-binding protein [K15576]
- D1815_09180: ABC transporter permease subunit [K15577]
- D1815_09175: ABC transporter ATP-binding protein [K15578; EC 7.3.2.4]
- D1815_09170: ABC transporter ATP-binding protein [K15579]
- modA (D1815_12820): molybdate ABC transporter substrate-binding protein [K02020]
- modB (D1815_12810): molybdate ABC transporter permease subunit [K02018]
- D1815_12805: ATP-binding cassette domain-containing protein [K02017; EC 7.3.2.5]
- D1815_07275: MCE family protein [K02067]
- D1815_21565: MCE family protein [K02067]
- D1815_12285: ABC transporter permease [K02066]
- D1815_21575: ABC transporter permease [K02066]
- D1815_12290: ATP-binding cassette domain-containing protein [K02065]
- D1815_21570: ATP-binding cassette domain-containing protein [K02065]
- D1815_10245: manganese transporter [K11707]
- D1815_10255: metal ABC transporter permease [K11708]
- D1815_10260: metal ABC transporter permease [K11709]
- D1815_10250: metal ABC transporter ATP-binding protein [K11710; EC 7.2.2.5]
- D1815_15605: ABC transporter permease [K09808]
- D1815_17900: ABC transporter permease [K09808]
- D1815_22520: ABC transporter permease [K09808]
- D1815_03895: ABC transporter ATP-binding protein [K09810; EC 7.6.2.-]
- D1815_17905: ABC transporter ATP-binding protein [K09810; EC 7.6.2.-]
- D1815_07695: YjgP/YjgQ family permease [K07091]
- D1815_09670: YjgP/YjgQ family permease [K11720]
- D1815_18880: ATP-binding cassette domain-containing protein [K06861; EC 7.5.2.5]
- lptB (D1815_22920): LPS export ABC transporter ATP-binding protein [K06861; EC 7.5.2.5]
- D1815_14860: ABC transporter permease [K09811]
- D1815_22375: ATP-binding cassette domain-containing protein [K09812]
- D1815_00790: ABC transporter ATP-binding protein [K11085; EC 7.5.2.6]
- D1815_23045: ABC transporter ATP-binding protein [K18889]
- D1815_11505: ABC transporter ATP-binding protein [K18890]

[Compounds on the reference map, across all species]
Orthophosphate; L-Glutamate; D-Glucose; Heme; Manganese; Glycine; Zinc cation; L-Alanine; L-Lysine; L-Aspartate; Glutathione; Sulfate; L-Arginine; L-Glutamine; L-Serine; Copper; L-Ornithine; L-Phenylalanine; Urea; Nitrite; Sucrose; sn-Glycerol 3-phosphate; D-Fructose; Oligopeptide; Dipeptide; Choline; Glycerol; Biotin; D-Ribose; L-Leucine; Putrescine; L-Histidine; myo-Inositol; N-Acetyl-D-glucosamine; L-Proline; L-Amino acid; D-Mannose; Cobalt ion; D-Xylose; L-Valine; Cellobiose; L-Threonine; Maltose; Adenosine; Lactose; Nitrate; Taurine; Riboflavin; L-Arabinose; HCO3-; Nickel; Inosine; Uridine; Spermidine; Thiosulfate; Deoxyguanosine; D-Galacturonate; Lipopolysaccharide; Thiamine; Xylitol; Guanosine; Mannitol; L-Isoleucine; 5-Aminolevulinate; Pectate; Cytidine; Carnitine; L-Cystine; Raffinose; Erythritol; Deoxyuridine; Deoxyadenosine; Betaine; D-Sorbitol; D-Methionine; Phospholipid; Deoxycytidine; Choline sulfate; Cyclomaltodextrin; alpha,alpha-Trehalose; Orthophosphoric monoester; Hydroxyproline; Inositol 1-phosphate; 4-Trimethylammoniobutanoate; 4-Amino-5-hydroxymethyl-2-methylpyrimidine; Sodium cation; Cyanate; D-Allose; Phthalate; Xylobiose; Bacitracin; Chitobiose; Nopaline; D-Rhamnose; Xanthosine; Lipoprotein; Maltotriose; Maltodextrin; Oleandomycin; Isomaltotriose; Digalacturonate; 2-Aminoethylphosphonate; Galactose oligosaccharide; Methyl beta-D-galactoside; (E)-4-(Trimethylammonio)but-2-enoate; Octopine; Ciprofloxacin; Melibiose; Deoxyinosine; Vitamin B12; Fe(III)hydroxamate; Fe(III)dicitrate; Fe-enterobactin; Molybdate; Norfloxacin; Capsular polysaccharide; Lipo-oligosaccharide; Teichoic acid; Hemine; Sparfloxacin; Moxifloxacin; Polymyxin B; Colistin sulfate; Fe2+; Fe3+; Alkanesulfonate; Coelichelin; AI-2; Mannopine; Nickel(2+); N-Formyl-4-amino-5-aminomethyl-2-methylpyrimidine; alpha-1,5-L-Arabinobiose; alpha-1,5-L-Arabinotriose; alpha-1,5-L-Arabinotetraose; Aldotetraouronic acid; Tungstate; D-Galactofuranose; S-Methyl-L-cysteine; Maltotetraose

Name of this pathway: ABC transporters - Aquimarina sp. AD1
KEGG pathway aqa02010
Class: Environmental Information Processing > Membrane transport

The ATP-binding cassette (ABC) transporters form one of the largest known protein families, and are widespread in bacteria, archaea, and eukaryotes. They couple ATP hydrolysis to active transport of a wide variety of substrates such as ions, sugars, lipids, sterols, peptides, proteins, and drugs. The structure of a prokaryotic ABC transporter usually consists of three components; typically two integral membrane proteins each having six transmembrane segments, two peripheral proteins that bind and hydrolyze ATP, and a periplasmic (or lipoprotein) substrate-binding protein. Many of the genes for the three components form operons as in fact observed in many bacterial and archaeal genomes. On the other hand, in a typical eukaryotic ABC transporter, the membrane spanning protein and the ATP-binding protein are fused, forming a multi-domain protein with the membrane-spanning domain (MSD) and the nucleotide-binding domain (NBD).
